# 1-Acyl-sn-glycero-3-phosphoglycerol (N-C18:1) metabolism (SMP0695240)

Organism: Delftia acidovorans
Category: Metabolite Pathway / Metabolic
Propagated by homology from SMP0653510

## Summary
The metabolism of 1-Acyl-sn-glycero-3-phosphoethanolamine compounds represents a tightly coordinated sequence of biosynthetic and degradative processes that connect lipid metabolism with central carbon pathways such as glycolysis. The pathway typically begins with the formation of glycerol 3-phosphate, generated through the NADPH-dependent reduction of dihydroxyacetone phosphate (DHAP) by glycerol-3-phosphate dehydrogenase, linking the lipid pathway to glycolytic intermediates. This glycerol 3-phosphate then serves as a foundational scaffold for phospholipid biosynthesis. In the first acylation step, glycerol-3-phosphate acyltransferase transfers an acyl group from a corresponding acyl-CoA (such as lauroyl-, myristoyl-, or palmitoyl-CoA) to the sn-1 position, producing a lysophosphatidic acid (LysoPA) species. A second acyl chain, typically unsaturated, is added at the sn-2 position by 1-acylglycerol-3-phosphate O-acyltransferase, forming a fully acylated phosphatidic acid (PA). This PA is then activated by CDP-diglyceride synthetase using cytidine triphosphate (CTP) to yield CDP-diacylglycerol (CDP-DG), a key intermediate in the biosynthesis of phospholipids. Through the action of phosphatidylserine synthase, L-serine is incorporated to form phosphatidylserine (PS), which is subsequently decarboxylated by phosphatidylserine decarboxylase to produce phosphatidylethanolamine (PE). This PE can then undergo N-acylation of its ethanolamine headgroup, catalyzed by phospholipase A1, which transfers an additional acyl group (often saturated) from an acyl-CoA to form 1-Acyl-sn-glycero-3-phosphoethanolamine (N-acyl-PE). At this point, the N-acyl-PE molecule may function as a membrane-associated signaling or structural lipid. However, it can also be routed back into central metabolism. Glycerophosphoryl diester phosphodiesterase hydrolyzes the compound to yield 1-acyl-sn-glycerol 3-phosphate, ethanolamine, and a proton. The liberated ethanolamine is further catabolized by ethanolamine ammonia-lyase, which converts it into acetaldehyde and ammonia. Acetaldehyde is then oxidized by acetaldehyde dehydrogenase in the presence of NAD⁺ and Coenzyme A to form acetyl-CoA, a core metabolic intermediate that feeds directly into the TCA cycle or glycolysis via the acetyl-CoA.